Transport [er, g] in Saccharomyces cerevisiae S288C
Subsystem of Model Exported from COBRA Toolbox (hongzhonglu/yeast_GEM_multi_omics_analysis), a genome-scale metabolic model of Saccharomyces cerevisiae S288C. It holds 41 reactions and 1 gene.

1. ceramide-2' (sphinganine:n-C24:0OH) transport
   ceramide-2' (C24) (s_0487) <-> ceramide-2' (C24) (s_0488)  (cytoplasm)

2. ceramide-2' (sphinganine:n-C26:0OH) transport
   ceramide-2' (C26) (s_0490) <-> ceramide-2' (C26) (s_0491)  (cytoplasm)

3. ceramide-3 (Phytosphingosine:n-C24:0OH) transport
   ceramide-3 (C24) (s_0493) <-> ceramide-3 (C24) (s_0494)  (cytoplasm)

4. ceramide-3 (Phytosphingosine:n-C26:0OH) transport
   ceramide-3 (C26) (s_0496) <-> ceramide-3 (C26) (s_0497)  (cytoplasm)

5. ceramide transport
   ceramide-1 (C24) (s_0476) <-> ceramide-1 (C24) (s_0475)  (cytoplasm)

6. ceramide transport
   ceramide-2 (C24) (s_0482) <-> ceramide-2 (C24) (s_0481)  (cytoplasm)

7. ceramide transport
   ceramide-4 (C24) (s_0500) <-> ceramide-4 (C24) (s_0499)  (cytoplasm)

8. ceramide transport
   ceramide-1 (C26) (s_0479) <-> ceramide-1 (C26) (s_0478)  (cytoplasm)

9. ceramide transport
   ceramide-2 (C26) (s_0485) <-> ceramide-2 (C26) (s_0484)  (cytoplasm)

10. ceramide transport
   ceramide-4 (C26) (s_0503) <-> ceramide-4 (C26) (s_0502)  (cytoplasm)

11. IPC transport
   inositol-P-ceramide A (C24) (s_0895) <-> inositol-P-ceramide A (C24) (s_0894)  (cytoplasm)

12. IPC transport
   inositol-P-ceramide B (C24) (s_0901) <-> inositol-P-ceramide B (C24) (s_0900)  (cytoplasm)

13. IPC transport
   inositol-P-ceramide B' (C24) (s_0907) <-> inositol-P-ceramide B' (C24) (s_0906)  (cytoplasm)

14. IPC transport
   inositol-P-ceramide C (C24) (s_0913) <-> inositol-P-ceramide C (C24) (s_0912)  (cytoplasm)

15. IPC transport
   inositol-P-ceramide D (C24) (s_0919) <-> inositol-P-ceramide D (C24) (s_0918)  (cytoplasm)

16. IPC transport
   inositol-P-ceramide A (C26) (s_0898) <-> inositol-P-ceramide A (C26) (s_0897)  (cytoplasm)

17. IPC transport
   inositol-P-ceramide B (C26) (s_0904) <-> inositol-P-ceramide B (C26) (s_0903)  (cytoplasm)

18. IPC transport
   inositol-P-ceramide B' (C26) (s_0910) <-> inositol-P-ceramide B' (C26) (s_0909)  (cytoplasm)

19. IPC transport
   inositol-P-ceramide C (C26) (s_0916) <-> inositol-P-ceramide C (C26) (s_0915)  (cytoplasm)

20. IPC transport
   inositol-P-ceramide D (C26) (s_0922) <-> inositol-P-ceramide D (C26) (s_0921)  (cytoplasm)

21. M(IP)2C transport
   inositol phosphomannosylinositol phosphoceramide A (C24) (s_0862) <-> inositol phosphomannosylinositol phosphoceramide A (C24) (s_0861)  (cytoplasm)

22. M(IP)2C transport
   inositol phosphomannosylinositol phosphoceramide B (C24) (s_0868) <-> inositol phosphomannosylinositol phosphoceramide B (C24) (s_0867)  (cytoplasm)

23. M(IP)2C transport
   inositol phosphomannosylinositol phosphoceramide B' (C24) (s_0874) <-> inositol phosphomannosylinositol phosphoceramide B' (C24) (s_0873)  (cytoplasm)

24. M(IP)2C transport
   inositol phosphomannosylinositol phosphoceramide C (C24) (s_0880) <-> inositol phosphomannosylinositol phosphoceramide C (C24) (s_0879)  (cytoplasm)

25. M(IP)2C transport
   inositol phosphomannosylinositol phosphoceramide D (C24) (s_0886) <-> inositol phosphomannosylinositol phosphoceramide D (C24) (s_0885)  (cytoplasm)

26. M(IP)2C transport
   inositol phosphomannosylinositol phosphoceramide A (C26) (s_0865) <-> inositol phosphomannosylinositol phosphoceramide A (C26) (s_0864)  (cytoplasm)

27. M(IP)2C transport
   inositol phosphomannosylinositol phosphoceramide B (C26) (s_0871) <-> inositol phosphomannosylinositol phosphoceramide B (C26) (s_0870)  (cytoplasm)

28. M(IP)2C transport
   inositol phosphomannosylinositol phosphoceramide B' (C26) (s_0877) <-> inositol phosphomannosylinositol phosphoceramide B' (C26) (s_0876)  (cytoplasm)

29. M(IP)2C transport
   inositol phosphomannosylinositol phosphoceramide C (C26) (s_0883) <-> inositol phosphomannosylinositol phosphoceramide C (C26) (s_0882)  (cytoplasm)

30. M(IP)2C transport
   inositol phosphomannosylinositol phosphoceramide D (C26) (s_0889) <-> inositol phosphomannosylinositol phosphoceramide D (C26) (s_0888)  (cytoplasm)

31. MIPC transport
   mannosylinositol phosphorylceramide A (C24) (s_1117) <-> mannosylinositol phosphorylceramide A (C24) (s_1116)  (cytoplasm)

32. MIPC transport
   mannosylinositol phosphorylceramide B (C24) (s_1123) <-> mannosylinositol phosphorylceramide B (C24) (s_1122)  (cytoplasm)

33. MIPC transport
   mannosylinositol phosphorylceramide B' (C24) (s_1129) <-> mannosylinositol phosphorylceramide B' (C24) (s_1128)  (cytoplasm)

34. MIPC transport
   mannosylinositol phosphorylceramide C (C24) (s_1135) <-> mannosylinositol phosphorylceramide C (C24) (s_1134)  (cytoplasm)

35. MIPC transport
   mannosylinositol phosphorylceramide D (C24) (s_1141) <-> mannosylinositol phosphorylceramide D (C24) (s_1140)  (cytoplasm)

36. MIPC transport
   mannosylinositol phosphorylceramide A (C26) (s_1120) <-> mannosylinositol phosphorylceramide A (C26) (s_1119)  (cytoplasm)

37. MIPC transport
   mannosylinositol phosphorylceramide B (C26) (s_1126) <-> mannosylinositol phosphorylceramide B (C26) (s_1125)  (cytoplasm)

38. MIPC transport
   mannosylinositol phosphorylceramide B' (C26) (s_1132) <-> mannosylinositol phosphorylceramide B' (C26) (s_1131)  (cytoplasm)

39. MIPC transport
   mannosylinositol phosphorylceramide C (C26) (s_1138) <-> mannosylinositol phosphorylceramide C (C26) (s_1137)  (cytoplasm)

40. MIPC transport
   mannosylinositol phosphorylceramide D (C26) (s_1144) <-> mannosylinositol phosphorylceramide D (C26) (s_1143)  (cytoplasm)

41. UDP-N-acetylglucosamine transporter YEA4
   UDP-N-acetyl-alpha-D-glucosamine (s_3764) <-> UDP-N-acetyl-alpha-D-glucosamine (s_4025)  (cytoplasm)
   Genes: YEA4 [YEL004W]
   Note: added after new annotation (PR #142)